Organism: Homo sapiens
Category: Metabolite Pathway / Metabolic

Summary
A triglyceride (TG, triacylglycerol, TAG, or triacylglyceride) is an ester derived from glycerol and three fatty acids. Triglycerides are the main constituents of body fat in humans and other animals, as well as vegetable fat. They are also present in the blood to enable the bidirectional transference of adipose fat and blood glucose from the liver, and are a major component of human skin oils. (Wikipedia) De novo biosynthesis of triglycerides is also known as the phosphatidic acid pathway, and it is mainly associated with the liver and adipose tissue. All membrane-localized enzymes are coloured dark green in the image. First, dihydroxyacetone phosphate (or glycerone phosphate) from glycolysis is used by the cytosolic enzyme glycerol-3-phosphate dehydrogenase [NAD(+)] to synthesize sn-glycerol 3-phosphate. Second, the mitochondrial outer membrane enzyme glycerol-3-phosphate acyltransferase esterifies an acyl-group to the sn-1 position of sn-glycerol 3-phosphate to form 1-acyl-sn-glycerol 3-phosphate (lysophosphatidic acid or LPA). The next three steps are localized to the endoplasmic reticulum membrane. The enzyme 1-acyl-sn-glycerol-3-phosphate acyltransferase converts LPA into phosphatidic acid (1,2-diacyl-sn-glycerol 3-phosphate) by esterifying an acyl-group to the sn-2 position of the glycerol backbone. Next, magnesium-dependent phosphatidate phosphatase catalyzes the conversion of phosphatidic acid into diacylglycerol. Last, the enzyme diacylglycerol O-acyltransferase synthesizes triacylglycerol from diacylglycerol and a fatty acyl-CoA.

Reactions and transport
1. NADH + Dihydroxyacetone phosphate + Hydrogen Ion => NAD + Glycerol 3-phosphate; enzyme: Glycerol-3-phosphate dehydrogenase [NAD(+)], cytoplasmic (GPD1)
2. gamma-Linolenoyl-CoA + Glycerol 3-phosphate => Coenzyme A + LPA(18:3(6Z,9Z,12Z)/0:0); enzyme: Glycerol-3-phosphate acyltransferase 1, mitochondrial (GPAM)
3. Tetracosanoyl-CoA + LPA(18:3(6Z,9Z,12Z)/0:0) => Coenzyme A + PA(18:3(6Z,9Z,12Z)/24:0); enzyme: 1-acyl-sn-glycerol-3-phosphate acyltransferase alpha (AGPAT1)
4. Water + PA(18:3(6Z,9Z,12Z)/24:0) => DG(18:3(6Z,9Z,12Z)/24:0/0:0) + Phosphate; enzyme: Phosphatidate phosphatase LPIN1 (LPIN1)
5. Docosahexaenoyl-CoA + DG(18:3(6Z,9Z,12Z)/24:0/0:0) => Coenzyme A + TG(18:3(6Z,9Z,12Z)/24:0/22:6(4Z,7Z,10Z,13Z,16Z,19Z)); enzyme: Diacylglycerol O-acyltransferase 1 (DGAT1)

Linked pathways
Glycolysis via Dihydroxyacetone phosphate

Proteins
Glycerol-3-phosphate acyltransferase 1, mitochondrial (GPAM, Q9HCL2); Glycerol-3-phosphate dehydrogenase [NAD(+)], cytoplasmic (GPD1, P21695); 1-acyl-sn-glycerol-3-phosphate acyltransferase alpha (AGPAT1, Q99943); Diacylglycerol O-acyltransferase 1 (DGAT1, O75907); Phosphatidate phosphatase LPIN1 (LPIN1, Q14693)

Metabolites
Coenzyme A; DG(18:3(6Z,9Z,12Z)/24:0/0:0); Dihydroxyacetone phosphate; Docosahexaenoyl-CoA; Glycerol 3-phosphate; Hydrogen Ion; LPA(18:3(6Z,9Z,12Z)/0:0); NAD; NADH; PA(18:3(6Z,9Z,12Z)/24:0); Phosphate; TG(18:3(6Z,9Z,12Z)/24:0/22:6(4Z,7Z,10Z,13Z,16Z,19Z)); Tetracosanoyl-CoA; Water; gamma-Linolenoyl-CoA

References
PMID 18238778, PMID 21873652, PMID 16214399, PMID 8944226, PMID 24549054, PMID 7772607, PMID 14702039, PMID 17974005

Pathway: De Novo Triacylglycerol Biosynthesis TG(18:3(6Z,9Z,12Z)/24:0/22:6(4Z,7Z,10Z,13Z,16Z,19Z)) (SMP0024500, PW025375)